Alternate Carbon and Nitrogen source, Amines and Polyamines Metabolism in an organism or community that the file does not name
Subsystem of GCF_001423055 (apachecolab/GEM-Generation-Pipeline), a genome-scale metabolic model of an organism or community that the file does not name. It holds 19 reactions and 6 genes.
The model file names no subsystems; reactions are grouped by the subsystem or pathway that their identifiers have in BiGG, VMH, KEGG or MetaCyc, so a group may be only a fragment of its pathway.

1. Betaine-aldehyde dehydrogenase (BETALDHy), EC 1.2.1.8
   Betaine aldehyde + H2O + NADP+ => Glycine betaine + 2 H+ + NADPH  (cytosol)
   Genes: WP_055790108.1

2. Glycine betaine demethylase (GBDM)
   Glycine betaine + H2O + O2 => N,N-Dimethylglycine + Formaldehyde + Hydrogen peroxide  (cytosol)

3. Dimethylglycine dehydrogenase (DMGDH2)
   N,N-Dimethylglycine + H2O + NAD+ <=> Formaldehyde + H+ + NADH + Sarcosine  (cytosol)

4. Carnitine 3 dehydrogenase (CRNDH)
   L-Carnitine + NAD+ => 3 dehydrocarnitine + H+ + NADH  (cytosol)

5. 3 oxoacid CoA transferase  Succinyl CoA dehydrocarnitine (OCOAT4)
   3 dehydrocarnitine + Succinyl-CoA => 3 dehydrocarnitine coenzyme A + Succinate  (cytosol)

6. Glycine betaine CoA C acetyltransferase (GLYBACT1r)
   CoA + 3 dehydrocarnitine coenzyme A <=> Acetyl-CoA + Glycine betaine coenzyme A  (cytosol)

7. Glycine betaine CoA thioesterase (GLYBCOAT)
   Glycine betaine coenzyme A + H2O => CoA + Glycine betaine + H+  (cytosol)

8. Putrescine Transaminase  pyruvate (PTRCTA2)
   Putrescine + Pyruvate => 4-Aminobutanal + L-Alanine  (cytosol)
   Genes: WP_235577283.1

9. Gamma glutamyl delta amino valeric acid hydrolase (GG15DAPAH)
   Gamma glutamyl gamma delta Aminovalerate acid + H2O => 5-Aminopentanoate + L-Glutamate  (cytosol)
   Genes: WP_055793684.1

10. Gamma glutamyl cadaverine synthase (GG15DAPS)
   1,5-Diaminopentane + ATP + L-Glutamate => ADP + Gamma glutamyl cadaverine synthase + H+ + Phosphate  (cytosol)

11. Gamma glutamyl cadaverine oxidase (GG15DAPO)
   Gamma glutamyl cadaverine synthase + H2O + O2 => Gamma glutamyl delta Aminopentanal + Hydrogen peroxide + Ammonium  (cytosol)
   Genes: WP_055786320.1 or WP_055786566.1

12. Gamma glutamyl delta aminovalerate dehydrogenase (GG15DAPDxr)
   Gamma glutamyl delta Aminopentanal + H2O + NAD+ <=> Gamma glutamyl gamma delta Aminovalerate acid + 2 H+ + NADH  (cytosol)
   Genes: WP_082481176.1

13. Gamma glutamyl diaminopropane synthase (GGDAPS)
   1 3 Diaminopropane + ATP + L-Glutamate => ADP + Gamma glutamyl diaminopropane + H+ + Phosphate  (cytosol)

14. Gamma glutamyl diaminopropane oxidase (GGDAPO)
   Gamma glutamyl diaminopropane + H2O + O2 => Gamma glutamyl beta Aminopropion aldehyde + Hydrogen peroxide + Ammonium  (cytosol)

15. Gamma glutamyl beta aminopropionate dehydrogenase (GGDAPDxr)
   Gamma glutamyl beta Aminopropion aldehyde + H2O + NAD+ <=> Gamma glutamyl gamma beta Aminopropionate + 2 H+ + NADH  (cytosol)
   Genes: WP_082481176.1

16. Gamma glutamyl beta aminopropionic acid hydrolase (GGDAPAH)
   Gamma glutamyl gamma beta Aminopropionate + H2O => Beta-Alanine + L-Glutamate  (cytosol)
   Genes: WP_055793684.1

17. Gamma glutamyl spermidine synthase (GGSPMDS)
   ATP + L-Glutamate + Spermidine => ADP + Gamma glutamyl spermidine + H+ + Phosphate  (cytosol)

18. Gamma glutamyl spermidine oxidase (GGSPMDO)
   Gamma glutamyl spermidine + H2O + O2 => 1 3 Diaminopropane + Gamma-glutamyl-gamma-butyraldehyde + Hydrogen peroxide  (cytosol)
   Genes: WP_055786320.1 or WP_055786566.1

19. Gamma glutamyl gamma aminobutyric acid dehydrogenase (GGGABADxr)
   Gamma-glutamyl-gamma-butyraldehyde + H2O + NAD+ <=> Gamma-glutamyl-gamma aminobutyric acid + 2 H+ + NADH  (cytosol)
   Genes: WP_082481176.1

Genes: WP_055790108.1, WP_055793684.1, WP_082481176.1, WP_055786320.1, WP_055786566.1, WP_235577283.1